AGORA2 Shigella flexneri CCH060: Histidine metabolism
Organism: Shigella flexneri CCH060
12 reactions and 9 genes.

reaction | equation | compartment | EC | gene rule | PMID
ATP phosphoribosyltransferase | ATP + 5-Phospho-alpha-D-ribose 1-diphosphate => Diphosphate + 1-(5-Phosphoribosyl)-ATP | cytosol | 2.4.2.17 | 754091.3.2372_1.peg | -
phosphoribosyl-ATP pyrophosphatase | H2O + 1-(5-Phosphoribosyl)-ATP => H+ + Diphosphate + 1-(5-Phosphoribosyl)-AMP | cytosol | 3.6.1.31 | 754091.3.2379_5_4.peg | -
phosphoribosyl-AMP cyclohydrolase | H2O + 1-(5-Phosphoribosyl)-AMP => 1-(5-Phosphoribosyl)-5-[(5-phosphoribosylamino)methylideneamino]imidazole-4-carboxamide | cytosol | 3.5.4.19 | 754091.3.2379_5_4.peg | -
1-(5-phosphoribosyl)-5-[(5-phosphoribosylamino)methylideneamino)imidazole-4-carboxamide isomerase | 1-(5-Phosphoribosyl)-5-[(5-phosphoribosylamino)methylideneamino]imidazole-4-carboxamide <=> 5-[(5-phospho-1-deoxyribulos-1-ylamino)methylideneamino]-1-(5-phosphoribosyl)imidazole-4-carboxamide | cytosol | 5.3.1.16 | 754091.3.2377_6.peg | -
Imidazole-glycerol-3-phosphate synthase | L-glutamine + 5-[(5-phospho-1-deoxyribulos-1-ylamino)methylideneamino]-1-(5-phosphoribosyl)imidazole-4-carboxamide => 5-Amino-1-(5-Phospho-D-ribosyl)imidazole-4-carboxamide + D-erythro-1-(Imidazol-4-yl)glycerol 3-phosphate + L-glutamate + H+ | cytosol | 2.4.2.- | 754091.3.2376_7.peg | -
imidazoleglycerol-phosphate dehydratase | D-erythro-1-(Imidazol-4-yl)glycerol 3-phosphate => H2O + 3-(Imidazol-4-yl)-2-oxopropyl phosphate | cytosol | 4.2.1.19 | 754091.3.2375_11_8.peg | -
Histidinol-phosphate aminotransferase (EC 2.6.1.9) | 2-Oxoglutarate + L-Histidinol phosphate <=> L-glutamate + 3-(Imidazol-4-yl)-2-oxopropyl phosphate | cytosol | 2.6.1.9 | 754091.3.2374_9.peg | -
histidinol-phosphatase | H2O + L-Histidinol phosphate => L-Histidinol + phosphate | cytosol | 3.1.3.15 | 754091.3.2375_11_8.peg | -
histidinol dehydrogenase | H2O + L-Histidinol + 2 NAD+ => 3 H+ + L-histidine + 2 NADH | cytosol | 1.1.1.23 | 754091.3.2373_15.peg | -
L-histidinol:NAD+ oxidoreductase | L-Histidinol + NAD+ <=> H+ + L-Histidinal + NADH | cytosol | - | BE85_RS11870 | -
L-histidinal:NAD+ oxidoreductase | H2O + L-Histidinal + NAD+ => 2 H+ + L-histidine + NADH | cytosol | - | BE85_RS11870 | -
iad[c] amidohydrolase | H2O + Indole-3-acetamide => indole-3-acetate + Ammonium | cytosol | 3.5.1.4 | BE85_RS20235 | -

Genes: 754091.3.2372_1.peg, 754091.3.2373_15.peg, BE85_RS11870, 754091.3.2375_11_8.peg, 754091.3.2374_9.peg, 754091.3.2376_7.peg, BE85_RS20235, 754091.3.2379_5_4.peg, 754091.3.2377_6.peg